Listeria monocytogenes EGD-e (ModelSEED/ProjectNotebooks): Histidine metabolism
Organism: Listeria monocytogenes EGD
10 reactions and 11 genes.
The model file names no subsystems; reactions are grouped by the subsystem or pathway that their identifiers have in BiGG, VMH, KEGG or MetaCyc, so a group may be only a fragment of its pathway.

1. 1-(5-Phospho-D-ribosyl)-ATP:pyrophosphate phosphoribosyl-transferase, EC 2.4.2.17
   PRPP + ATP → PPi + Phosphoribosyl-ATP  (cytosol)
   Genes: peg_563 and peg_564

2. Phosphoribosyl-ATP pyrophosphohydrolase, EC 3.6.1.31
   Phosphoribosyl-ATP + H2O → Phosphoribosyl-AMP + PPi  (cytosol)
   Genes: peg_556 and peg_557

3. 1-(5-phospho-D-ribosyl)-AMP 1,6-hydrolase, EC 3.5.4.19
   Phosphoribosyl-AMP + H2O ⇌ phosphoribosylformiminoaicar-phosphate  (cytosol)
   Genes: peg_556 and peg_557

4. N-(5'-Phospho-D-ribosylformimino)-5-amino-1-, EC 5.3.1.16
   phosphoribosylformiminoaicar-phosphate ⇌ phosphoribulosylformimino-AICAR-phosphate  (cytosol)
   Genes: peg_559

5. Imidazole-glycerol-3-phosphate synthase, EC 2.4.2.-, 4.1.3.-, 4.3.2.10
   phosphoribulosylformimino-AICAR-phosphate + L-Glutamine → D-erythro-imidazol-glycerol-phosphate + H+ + L-Glutamate + AICAR  (cytosol)
   Genes: peg_560 and peg_558

6. 5-Amino-2-oxopentanoate:2-oxoglutarate aminotransferase, EC 2.6.1.9
   L-histidinol-phosphate + 2-Oxoglutarate ⇌ imidazole acetol-phosphate + L-Glutamate  (cytosol)
   Genes: peg_1916

7. D-erythro-1-(Imidazol-4-yl)glycerol 3-phosphate hydro-lyase, EC 4.2.1.19
   D-erythro-imidazol-glycerol-phosphate → imidazole acetol-phosphate + H2O  (cytosol)
   Genes: peg_561

8. L-Histidinol-phosphate phosphohydrolase, EC 3.1.3.15
   L-histidinol-phosphate + H2O → H+ + L-Histidinol + Phosphate  (cytosol)
   Genes: peg_565

9. L-Histidinol:NAD+ oxidoreductase, EC 1.1.1.23
   NAD + L-Histidinol ⇌ NADH + L-Histidinal + H+  (cytosol)
   Genes: peg_562

10. L-Histidinal:NAD+ oxidoreductase, EC 1.1.1.23
   NAD + L-Histidinal + H2O ⇌ NADH + 2 H+ + L-Histidine  (cytosol)
   Genes: peg_562

Genes: peg_559, peg_563, peg_564, peg_1916, peg_565, peg_562, peg_556, peg_557, peg_561, peg_560, peg_558